Purine metabolism in Listeria monocytogenes serotype 1/2a str. 08-6997
Subsystem of 1196184.3 (emmamglass/PATHGENN), a genome-scale metabolic model of Listeria monocytogenes serotype 1/2a str. 08-6997. It holds 74 reactions and 90 genes.
The model file names no subsystems; reactions are grouped by the subsystem or pathway that their identifiers have in BiGG, VMH, KEGG or MetaCyc, so a group may be only a fragment of its pathway.
Gene identifiers with a prefix, such as lmo:lmo0039, appear to be sequence matches in KEGG and can belong to other species.

1. ATP:carbamate phosphotransferase (rxn37674_c), EC 2.7.2.2
   ADP + 2 H+ + Carbamoylphosphate -> ATP + CO2 + NH3  (cytosol)
   Genes: lmo:lmo0039

2. Gtp Diphosphokinase (rxn33193_c), EC 2.7.6.5
   ATP + GTP <-> Guanosine 5'-triphosphate,3'-diphosphate + AMP + 2 H+  (cytosol)
   Genes: lmn:LM5578_0881 or lmo:lmo1523 or lmo:lmo0967

3. Guanosine-5'-Triphosphate,3'-Diphosphate Pyrophosphatase (rxn33412_c), EC 3.6.1.11, 3.6.1.40
   H2O + Guanosine 5'-triphosphate,3'-diphosphate -> Phosphate + H+ + Guanosine 3',5'-bis(diphosphate)  (cytosol)
   Genes: tav:G4V39_10830

4. Guanosine-3',5'-bis(diphosphate) 3'-pyrophosphohydrolase (rxn33062_c), EC 3.1.7.2
   Guanosine 3',5'-bis(diphosphate) + H2O -> PPi + GDP  (cytosol)
   Genes: lmo:lmo1523 or bmd:BMD_2402

5. 2'-Deoxyguanosine 5'-diphosphate:oxidized-thioredoxin (rxn30429_c), EC 1.17.4.1
   GDP + trdrd <-> dGDP + H2O + trdox  (cytosol)
   Genes: lmo:lmo2155 or naa:Nps_03390 or lmo:lmo2154

6. Dgmp Phosphotransferase (rxn32939_c), EC 2.7.4.12, 2.7.4.8
   ATP + H+ + dGMP <-> ADP + dGDP  (cytosol)
   Genes: lmn:LM5578_2029

7. Dgdp Phosphotransferase (rxn33383_c), EC 2.7.4.6
   ATP + dGDP <-> ADP + dGTP  (cytosol)
   Genes: lmo:lmo1929

8. dGTP triphosphohydrolase (rxn01352_c), EC 3.1.5.1
   dGTP + H2O <-> Deoxyguanosine + H+ + Triphosphate  (cytosol)
   Genes: lmo:lmo2657

9. 2'-Deoxyguanosine 5'-triphosphate diphosphohydrolase (rxn32974_c), EC 3.6.1.-, 3.6.1.19
   H2O + dGTP -> PPi + 2 H+ + dGMP  (cytosol)
   Genes: lmn:LM5578_1312 or gct:GC56T3_0826 or ntr:B0W44_04475

10. 2'-Deoxyguanosine 5'-monophosphate phosphohydrolase (rxn32378_c), EC 3.1.3.5
   dGMP + H2O -> Deoxyguanosine + Phosphate  (cytosol)
   Genes: bih:BIP78_1623 or pdh:B9T62_01610 or lmr:LMR479A_0138 or pbut:DTO10_09525 or prq:CYG50_02685

11. dATP:pyruvate O2-phosphotransferase (rxn35430_c), EC 2.7.1.40
   Phosphoenolpyruvate + H+ + dGDP <-> Pyruvate + dGTP  (cytosol)
   Genes: lmo:lmo1570

12. GTP:pyruvate 2-O-phosphotransferase (rxn35442_c), EC 2.7.1.40
   GDP + Phosphoenolpyruvate + H+ <-> Pyruvate + GTP  (cytosol)
   Genes: lmo:lmo1570

13. dATP:pyruvate 2-O-phosphotransferase (rxn35439_c), EC 2.7.1.40
   Phosphoenolpyruvate + H+ + dADP <-> Pyruvate + dATP  (cytosol)
   Genes: lmo:lmo1570

14. Dadp Phosphotransferase (rxn31847_c), EC 2.7.4.6
   ATP + dADP <-> dATP + ADP  (cytosol)
   Genes: lmo:lmo1929

15. 2'-Deoxyadenosine 5'-diphosphate:oxidized-thioredoxin (rxn30428_c), EC 1.17.4.1
   ADP + trdrd <-> dADP + H2O + trdox  (cytosol)
   Genes: lmo:lmo2155 or naa:Nps_03390 or lmo:lmo2154

16. Atp:Damp Phosphotransferase (rxn32473_c), EC 2.7.4.11, 2.7.4.3
   ATP + H+ + dAMP <-> ADP + dADP  (cytosol)
   Genes: lmo:lmo2611

17. Adenylate Cyclase, Nucleus (rxn35429_c), EC 4.6.1.1
   ATP -> PPi + H+ + cAMP  (cytosol)
   Genes: bof:FQV39_14950 or ter:Tery_3412 or puv:PUV_17270 or apm:HIMB5_00008340 or arp:NIES39_E02730 or teh:GKE56_07695 or lfs:HFV01_24045 or mlg:CWB41_11695 or aba:Acid345_2395 or mmic:RN08_1798 or cap:CLDAP_05270

18. Adenosine 3',5'-Phosphate 5'-Nucleotidohydrolase, Nucleus (rxn35432_c), EC 3.1.4.17, 3.1.4.53
   cAMP + H2O -> AMP + H+  (cytosol)
   Genes: mmil:sm9_0626 or nic:DSQ20_08145 or halg:HUG10_17610 or ccoh:SAMEA4530647_0482 or fsy:FsymDg_3445

19. Guanylate Cyclase, Nucleus (rxn35443_c), EC 4.6.1.1, 4.6.1.2
   GTP -> cGMP + PPi + H+  (cytosol)
   Genes: bof:FQV39_14950 or ter:Tery_3412 or puv:PUV_17270 or apm:HIMB5_00008340 or arp:NIES39_E02730 or teh:GKE56_07695 or lfs:HFV01_24045 or mlg:CWB41_11695 or aba:Acid345_2395 or mmic:RN08_1798 or cap:CLDAP_05270

20. Sulfate Adenylyltransferase (rxn33490_c), EC 2.7.7.4
   APS + PPi -> Sulfate + ATP  (cytosol)
   Genes: bsk:BCA52141_I1379 or rpe:RPE_1761 or fer:FNB15_04195 or dvn:HQ394_03370 or nio:NITINOP_1277 or pmob:HG718_01310

21. Adenylylsulfate Kinase (rxn27688_c), EC 2.7.1.25
   ATP + APS <-> 3-phosphoadenylylsulfate + ADP + H+  (cytosol)
   Genes: bsk:BCA52141_I1379 or rpe:RPE_1761 or fer:FNB15_04195 or dvn:HQ394_03370 or nio:NITINOP_1277 or pmob:HG718_01310

22. Diphosphate 5-Phospho-Alpha-D-Ribosyltransferase (rxn32386_c), EC 2.4.2.22, 2.4.2.7, 2.4.2.8
   PRPP + Guanine -> GMP + PPi + H+  (cytosol)
   Genes: lmo:lmo1524 or lmn:LM5578_2086 or syf:Synpcc7942_2454 or lmo:lmo0219 or esg:EsVE80_15250

23. 5'-AMP nucleotidase (rxn30908_c), EC 3.1.3.5
   H2O + GMP <-> Guanosine + Phosphate  (cytosol)
   Genes: bih:BIP78_1623 or pdh:B9T62_01610 or lmr:LMR479A_0138 or pbut:DTO10_09525

24. Guanylate Kinase (rxn32176_c), EC 2.7.4.8
   ATP + H+ + GMP <-> ADP + GDP  (cytosol)
   Genes: lmn:LM5578_2029

25. 1-(5'-Phosphoribosyl)-5-Amino-4-Imidazolecarboxamide:Pyrophosphate Phosphoribosyltransferase (rxn03039_c), EC 2.4.2.7
   5-Amino-4-imidazolecarboxyamide + PRPP -> AICAR + PPi + H+  (cytosol)
   Genes: lmo:lmo1524 or syf:Synpcc7942_2454

26. 6-N-(1,2-Dicarboxyethyl)Amp Amp-Lyase (rxn35698_c), EC 4.3.2.2
   SAICAR <-> Fumarate + AICAR  (cytosol)
   Genes: lmn:LM5578_1973

27. 6-N-(1,2-dicarboxyethyl)AMP AMP-lyase (rxn27708_c), EC 4.3.2.2
   Adenylosuccinate <-> AMP + Fumarate  (cytosol)
   Genes: lmn:LM5578_1973

28. 10-Formyltetrahydrofolate:5'-phosphoribosyl-5-amino-4- (rxn27692_c), EC 2.1.2.3
   10-Formyltetrahydrofolate + AICAR <-> FAICAR + Tetrahydrofolate  (cytosol)
   Genes: lmo:lmo1765

29. Phosphoribosylglycinamide Formyltransferase (rxn32750_c), EC 2.1.2.2
   10-Formyltetrahydrofolate + GAR <-> H+ + Tetrahydrofolate + N-Formyl-GAR  (cytosol)
   Genes: lmo:lmo1766

30. Phosphoribosylformylglycinamidine Synthase (rxn32174_c), EC 6.3.5.3
   H2O + ATP + L-Glutamine + N-Formyl-GAR -> ADP + Phosphate + L-Glutamate + H+ + 5'-Phosphoribosylformylglycinamidine  (cytosol)
   Genes: tnr:Thena_1233 or hco:LOKO_01542 or taci:TDSAC_1210

31. Phosphoribosylformylglycinamidine Cyclo-Ligase (rxn32851_c), EC 6.3.3.1
   5'-Phosphoribosylformylglycinamidine + ATP <-> AIR + ADP + Phosphate + H+  (cytosol)
   Genes: ruk:A4V00_16220 or lmn:LM5578_1967 or clt:CM240_2724 or bpro:PMF13cell1_05378

32. 5-Amino-1-(5-Phospho-D-Ribosyl)Imidazole:Carbon-Dioxide Ligase (Adp-Forming) (rxn05114_c), EC 6.3.4.18
   ATP + H2CO3 + AIR -> 5-phosphoribosyl-5-carboxyaminoimidazole + ADP + Phosphate + 2 H+  (cytosol)
   Genes: lmo:lmo1774

33. IMP 1,2-hydrolase (decyclizing) (rxn30710_c), EC 2.1.2.3, 3.5.4.10
   FAICAR -> H2O + IMP  (cytosol)
   Genes: lmo:lmo1765

34. IMP dehydrogenase (rxn27944_c), EC 1.1.1.205
   IMP + H2O + NAD <-> XMP + NADH + H+  (cytosol)
   Genes: lmo:lmo0132 or halp:DOS48_04445 or lmo:lmo2758 or mif:Metin_1180

35. Xanthosine 5'-Phosphate Phosphohydrolase (rxn33762_c), EC 3.1.3.5
   H2O + XMP -> Xanthosine + Phosphate  (cytosol)
   Genes: bih:BIP78_1623 or pdh:B9T62_01610 or lmr:LMR479A_0138 or pbut:DTO10_09525

36. Gmp Synthetase (rxn27919_c), EC 6.3.4.1, 6.3.5.2
   ATP + NH3 + XMP -> PPi + AMP + 3 H+ + GMP  (cytosol)
   Genes: lpp:lpp2859 or lmn:LM5578_1179

37. GMP synthase (rxn38134_c), EC 6.3.5.2
   H2O + ATP + L-Glutamine + XMP -> PPi + AMP + L-Glutamate + 3 H+ + GMP  (cytosol)
   Genes: lpp:lpp2859 or lmn:LM5578_1179

38. 5'-AMP nucleotidase (rxn30907_c), EC 3.1.3.5, 3.1.3.99
   H2O + IMP <-> Inosine + Phosphate  (cytosol)
   Genes: bih:BIP78_1623 or pdh:B9T62_01610 or lmr:LMR479A_0138 or pbut:DTO10_09525

39. ADENYLOSUCCINATE-SYNTHASE-RXN (rxn27686_c), EC 6.3.4.4
   GTP + L-Aspartate + IMP -> Phosphate + GDP + 2 H+ + Adenylosuccinate  (cytosol)
   Genes: lmo:lmo0055

40. 5'-Nucleotidase (rxn31973_c), EC 3.1.3.5
   H2O + AMP -> Adenosine + Phosphate  (cytosol)
   Genes: bih:BIP78_1623 or pdh:B9T62_01610 or lmr:LMR479A_0138 or pbut:DTO10_09525

41. Purine Nucleoside Phosphorylase (rxn30188_c), EC 2.4.2.1
   Phosphate + Adenosine <-> Adenine + Ribose 1-phosphate  (cytosol)
   Genes: lmo:lmo1856 or lmn:LM5578_2154

42. ADENPRIBOSYLTRAN-RXN (rxn38024_c), EC 2.4.2.7, 2.4.2.8
   PRPP + Adenine -> PPi + AMP + H+  (cytosol)
   Genes: lmo:lmo1524 or syf:Synpcc7942_2454

43. Deoxyadenosine:orthophosphate ribosyltransferase (rxn01859_c), EC 2.4.2.1
   Adenine + deoxyribose-1-phosphate -> Phosphate + Deoxyadenosine  (cytosol)
   Genes: lmo:lmo1856 or lmn:LM5578_2154

44. ATP:deoxyadenosine 5'-phosphotransferase (rxn01508_c), EC 2.7.1.76
   ATP + Deoxyadenosine <-> ADP + H+ + dAMP  (cytosol)
   Genes: ldl:LBU_1779

45. 2'-Deoxyadenosine 5'-monophosphate phosphohydrolase (rxn33474_c), EC 3.1.3.5
   dAMP + H2O -> Deoxyadenosine + Phosphate  (cytosol)
   Genes: bih:BIP78_1623 or pdh:B9T62_01610 or lmr:LMR479A_0138 or pbut:DTO10_09525 or prq:CYG50_02685

46. Adenine aminohydrolase (rxn00926_c), EC 3.5.4.2
   H2O + H+ + Adenine <-> NH3 + HYXN  (cytosol)
   Genes: lmn:LM5578_1942

47. Inosine:Phosphate Alpha-D-Ribosyltransferase (rxn01358_c), EC 2.4.2.1, 2.4.2.15
   HYXN + Ribose 1-phosphate -> Phosphate + Inosine  (cytosol)
   Genes: lmo:lmo1856 or lmn:LM5578_2154

48. Deoxyinosine:orthophosphate ribosyltransferase (rxn01985_c), EC 2.4.2.1, 2.4.2.4
   HYXN + deoxyribose-1-phosphate -> Deoxyinosine + Phosphate  (cytosol)
   Genes: lmo:lmo1856 or lmn:LM5578_2154

49. Hypoxanthine Phosphoribosyltransferase (rxn32969_c), EC 2.4.2.8
   PRPP + HYXN -> PPi + H+ + IMP  (cytosol)
   Genes: lmo:lmo0219

50. Xanthosine:Orthophosphate Ribosyltransferase (rxn33382_c), EC 2.4.2.-, 2.4.2.1
   XAN + Ribose 1-phosphate -> Phosphate + Xanthosine  (cytosol)
   Genes: lmo:lmo1856 or lmn:LM5578_2154

51. Purine Nucleoside Phosphorylase (rxn30189_c), EC 2.4.2.1, 2.4.2.15
   Guanine + Ribose 1-phosphate -> Phosphate + Guanosine  (cytosol)
   Genes: lmo:lmo1856 or lmn:LM5578_2154

52. 3.6.4.9-RXN (rxn38233_c), EC 3.6.1.15, 3.6.1.3, 3.6.1.5
   H2O + ATP -> ADP + Phosphate + H+  (cytosol)
   Genes: lmn:LM5578_2055 or aft:BBF96_01750 or aaxa:NCTC10138_00241 or saf:SULAZ_1426 or gps:C427_1952 or crn:CAR_c19150 or mmet:MCMEM_1083 or cmq:B840_02390

53. Allantoate deiminase (rxn33359_c), EC 3.5.3.9
   Allantoate + H2O + 2 H+ <-> Ureidoglycine + CO2 + NH3  (cytosol)
   Genes: lmo:lmo0537

54. Xmp:Pyrophosphate Phosphoribosyltransferase (rxn33365_c), EC 2.4.2.22, 2.4.2.8
   XAN + PRPP -> PPi + H+ + XMP  (cytosol)
   Genes: lmn:LM5578_2086 or lmo:lmo0219 or esg:EsVE80_15250

55. Deoxyguanosine:orthophosphate ribosyltransferase (rxn01446_c), EC 2.4.2.1, 2.4.2.4
   Guanine + deoxyribose-1-phosphate -> Phosphate + Deoxyguanosine  (cytosol)
   Genes: lmo:lmo1856 or lmn:LM5578_2154

56. Urate,Nadh:Oxygen Oxidoreductase (5-Hydroxyisourate Forming) (rxn16356_c), EC 1.14.13.113
   Urate + NADH + O2 + H+ -> 5-Hydroxyisourate + H2O + NAD  (cytosol)
   Genes: kgy:EHF36_08190

57. 5-carboxyamino-1-(5-phospho-D-ribosyl)imidazole carboxymutase (rxn05115_c), EC 5.4.99.18
   5'-Phosphoribosyl-4-carboxy-5-aminoimidazole -> H+ + 5-phosphoribosyl-5-carboxyaminoimidazole  (cytosol)
   Genes: lmo:lmo1775

58. Bis(5'-Adenosyl)-Triphosphatase (rxn35437_c), EC 3.6.1.29
   ApppA + H2O -> ADP + AMP + H+  (cytosol)
   Genes: kdi:Krodi_0287

59. XTP pyrophosphohydrolase (rxn01962_c), EC 3.6.1.-, 3.6.1.19, 3.6.1.66
   XTP + H2O -> PPi + 2 H+ + XMP  (cytosol)
   Genes: lmn:LM5578_1312 or gct:GC56T3_0826 or ntr:B0W44_04475

60. GTP diphosphohydrolase (diphosphate-forming) (rxn33568_c), EC 3.6.1.19, 3.6.1.8
   H2O + GTP -> PPi + 2 H+ + GMP  (cytosol)
   Genes: lmn:LM5578_1312 or gct:GC56T3_0826 or ntr:B0W44_04475

61. Glutamine Ribosylpyrophosphate 5-Phosphate Amidotransferase (rxn28100_c), EC 2.4.2.14
   H2O + L-Glutamine + PRPP -> PPi + L-Glutamate + H+ + 5-Phosphoribosylamine  (cytosol)
   Genes: lmn:LM5578_1968

62. Phosphoribosylglycinamide Synthetase (rxn27916_c), EC 6.3.4.13
   Glycine + 5-Phosphoribosylamine + ATP -> GAR + ADP + Phosphate + H+  (cytosol)
   Genes: lmn:LM5578_1964

63. Adenylokinase (rxn27685_c), EC 2.7.4.3
   ATP + AMP + H+ <-> 2 ADP  (cytosol)
   Genes: lmo:lmo2611

64. APS:ATP adenylyltransferase (rxn35431_c), EC 2.7.7.53
   ATP + APS -> Sulfate + H+ + AppppA  (cytosol)
   Genes: mmal:CKJ54_13250

65. Bis(5'-Nucleosyl)-Tetraphosphatase (Symmetrical) (rxn35438_c), EC 3.6.1.41
   AppppA + H2O <-> 2 ADP  (cytosol)
   Genes: asw:CVS48_18750

66. ADP:ATP adenylyltransferase (rxn35428_c), EC 2.7.7.53
   ATP + ADP -> Phosphate + H+ + AppppA  (cytosol)
   Genes: mmal:CKJ54_13250

67. ATP:IDP phosphotransferase (rxn33573_c), EC 2.7.4.6
   ATP + IDP <-> ADP + ITP  (cytosol)
   Genes: lmo:lmo1929

68. Inosine 5'-triphosphate pyrophosphohydrolase (rxn32148_c), EC 3.6.1.-, 3.6.1.19, 3.6.1.8
   ITP + H2O -> PPi + 2 H+ + IMP  (cytosol)
   Genes: lmn:LM5578_1312 or gct:GC56T3_0826 or ntr:B0W44_04475

69. ATP:ADP phosphatransferase (rxn14393_c)
   ->
   Genes: lmo:lmo1929 Closed in the default model.

70. Gdp Phosphotransferase (rxn33024_c), EC 2.7.4.6
   ATP + GDP <-> ADP + GTP  (cytosol)
   Genes: lmo:lmo1929

71. Atp:Didp Phosphotransferase (rxn02517_c), EC 2.7.4.6
   dIDP + ATP <-> dITP + ADP  (cytosol)
   Genes: lmo:lmo1929

72. 2'-Deoxyinosine-5'-triphosphate pyrophosphohydrolase (rxn02518_c), EC 3.6.1.-, 3.6.1.19
   dITP + H2O -> dIMP + PPi + 2 H+  (cytosol)
   Genes: lmn:LM5578_1312 or gct:GC56T3_0826 or ntr:B0W44_04475

73. Phosphoribosylaminoimidazole-Succinocarboxamide Synthetase (rxn37546_c), EC 6.3.2.6
   ATP + L-Aspartate + 5'-Phosphoribosyl-4-carboxy-5-aminoimidazole -> ADP + Phosphate + 2 H+ + SAICAR  (cytosol)
   Genes: lmn:LM5578_1972

74. Adp-Ribose Pyrophosphatase (rxn28560_c), EC 3.6.1.-, 3.6.1.13, 3.6.1.21
   ADPribose + H2O -> AMP + 2 H+ + ribose-5-phosphate  (cytosol)
   Genes: lmo:lmo1965 or masy:DPH57_01655

Genes: asw:CVS48_18750, mmil:sm9_0626, nic:DSQ20_08145, halg:HUG10_17610, ccoh:SAMEA4530647_0482, fsy:FsymDg_3445, lmn:LM5578_1964, ruk:A4V00_16220, lmn:LM5578_1967, clt:CM240_2724, bpro:PMF13cell1_05378, lmo:lmo0039, lmn:LM5578_0881, lmo:lmo1523, lmo:lmo0967, lmo:lmo0132, halp:DOS48_04445, lmo:lmo2758, mif:Metin_1180, lmo:lmo2155, naa:Nps_03390, lmo:lmo2154, bmd:BMD_2402, bof:FQV39_14950, ter:Tery_3412, puv:PUV_17270, apm:HIMB5_00008340, arp:NIES39_E02730, teh:GKE56_07695, lfs:HFV01_24045, mlg:CWB41_11695, aba:Acid345_2395, mmic:RN08_1798, cap:CLDAP_05270, lmo:lmo1774, lmo:lmo1766, bsk:BCA52141_I1379, rpe:RPE_1761, fer:FNB15_04195, dvn:HQ394_03370, nio:NITINOP_1277, pmob:HG718_01310, lmo:lmo1524, syf:Synpcc7942_2454, lmn:LM5578_2086, lmo:lmo0219, esg:EsVE80_15250, tnr:Thena_1233, hco:LOKO_01542, taci:TDSAC_1210, bih:BIP78_1623, pdh:B9T62_01610, lmr:LMR479A_0138, pbut:DTO10_09525, prq:CYG50_02685, lmn:LM5578_2055, aft:BBF96_01750, aaxa:NCTC10138_00241, saf:SULAZ_1426, gps:C427_1952, crn:CAR_c19150, mmet:MCMEM_1083, cmq:B840_02390, lmo:lmo0537, lmo:lmo1856, lmn:LM5578_2154, kgy:EHF36_08190, lmo:lmo1775, tav:G4V39_10830, lmo:lmo2657, kdi:Krodi_0287, lmn:LM5578_1312, gct:GC56T3_0826, ntr:B0W44_04475, lmn:LM5578_1973, lmo:lmo1765, lmn:LM5578_2029, lmn:LM5578_1968, lmo:lmo2611, lpp:lpp2859, lmn:LM5578_1179, mmal:CKJ54_13250, lmo:lmo1929, lmn:LM5578_1972, lmn:LM5578_1942, ldl:LBU_1779, lmo:lmo0055, lmo:lmo1965, masy:DPH57_01655, lmo:lmo1570